Pentose phosphate pathway in Staphylococcus aureus M0927
Subsystem of AGORA2 Staphylococcus aureus M0927, a genome-scale metabolic model of Staphylococcus aureus M0927, version 2.01. It holds 20 reactions and 19 genes.

1. Deoxyribokinase, EC 2.7.1.15
   ATP + 2-deoxy-D-ribose → 2-deoxy-D-ribose 5-phosphate(2-) + ADP + proton  (cytosol)
   Genes: B470_RS05160

2. 2-Deoxy-D-ribose-5-phosphate acetaldehyde-lyase, EC 4.1.2.4
   2-deoxy-D-ribose 5-phosphate(2-) ⇌ Acetaldehyde + Glyceraldehyde 3-phosphate  (cytosol)
   Genes: B470_RS04520 or B470_RS06475

3. Transaldolase, EC 2.2.1.2
   Glyceraldehyde 3-phosphate + Sedoheptulose 7-phosphate ⇌ D-Erythrose 4-phosphate + D-Fructose 6-phosphate  (cytosol)
   Genes: 1213734.3.1653_41.peg

4. Sedoheptulose 1,7-bisphosphate D-glyceraldehyde-3-phosphate-lyase, EC 4.1.2.13
   Sedoheptulose 1,7-bisphosphate ⇌ Dihydroxyacetone phosphate + D-Erythrose 4-phosphate  (cytosol)
   Genes: B470_RS06415 or B470_RS08770

5. Transketolase, EC 2.2.1.1
   D-Erythrose 4-phosphate + D-xylulose 5-phosphate(2-) ⇌ D-Fructose 6-phosphate + Glyceraldehyde 3-phosphate  (cytosol)
   Genes: 1213734.3.1220_42.peg

6. Transketolase, EC 2.2.1.1
   alpha-D-Ribose 5-phosphate + D-xylulose 5-phosphate(2-) ⇌ Glyceraldehyde 3-phosphate + Sedoheptulose 7-phosphate  (cytosol)
   Genes: 1213734.3.1220_42.peg

7. ATPSedoheptulose 7-phosphate 1-phosphotransferase, EC 2.7.1.11
   ATP + Sedoheptulose 7-phosphate → ADP + proton + Sedoheptulose 1,7-bisphosphate  (cytosol)
   Genes: B470_RS15490

8. 2-Deoxy-D-Ribose 1-Phosphate 1, 5-Phosphomutase Ec:5.4.2.7
   2-Deoxy-D-ribose 1-phosphate ⇌ 2-deoxy-D-ribose 5-phosphate(2-)  (cytosol)
   Genes: B470_RS04525

9. glucose 6-phosphate dehydrogenase
   D-Glucose 6-phosphate + Nicotinamide adenine dinucleotide phosphate → 6-phospho-D-glucono-1,5-lactone + proton + Nicotinamide adenine dinucleotide phosphate - reduced  (cytosol)
   Genes: B470_RS14555

10. 6-Phosphogluconolactonase, EC 3.1.1.31
   6-phospho-D-glucono-1,5-lactone + Water → 6-Phospho-D-gluconate + proton  (cytosol)
   Genes: 1213734.3.1842_32.peg

11. Phosphogluconate Dehydrogenase, EC 1.1.1.351, 1.1.1.44
   6-Phospho-D-gluconate + Nicotinamide adenine dinucleotide phosphate → Carbon dioxide + Nicotinamide adenine dinucleotide phosphate - reduced + D-ribulose 5-phosphate(2-)  (cytosol)
   Genes: 1213734.3.1390_18.peg

12. Ribulose 5-Phosphate 3-Epimerase, EC 5.1.3.1
   D-ribulose 5-phosphate(2-) ⇌ D-xylulose 5-phosphate(2-)  (cytosol)
   Genes: B470_RS13150

13. Ribose-5-Phosphate Isomerase, EC 5.3.1.6
   alpha-D-Ribose 5-phosphate ⇌ D-ribulose 5-phosphate(2-)  (cytosol)
   Genes: B470_RS07445

14. gluconokinase, EC 2.7.1.12
   ATP + D-gluconate → 6-Phospho-D-gluconate + ADP + proton  (cytosol)
   Genes: B470_RS08265

15. Phosphopentomutase, EC 5.4.2.-, 5.4.2.2, 5.4.2.7
   alpha-D-Ribose 1-phosphate ⇌ alpha-D-Ribose 5-phosphate  (cytosol)
   Genes: B470_RS04525

16. Phosphoribosylpyrophosphate Synthetase, EC 2.7.6.1
   ATP + alpha-D-Ribose 5-phosphate ⇌ AMP + proton + 5-Phospho-alpha-D-ribose 1-diphosphate  (cytosol)
   Genes: B470_RS09780

17. Ribokinase, EC 2.7.1.15
   ATP + D-ribose → ADP + proton + alpha-D-Ribose 5-phosphate  (cytosol)
   Genes: B470_RS05160

18. D-Ribulokinase, EC 2.7.1.47
   ATP + D-ribulose → ADP + proton + D-ribulose 5-phosphate(2-)  (cytosol)
   Genes: B470_RS10070

19. L-ribulokinase (L-ribulose), EC 2.7.1.16
   ATP + L-Ribulose → ADP + proton + L-Ribulose 5-phosphate  (cytosol)
   Genes: B470_RS10070

20. Xylitol Dehydrogenase (D-Xyulose-Forming), EC 1.1.1.9
   Nicotinamide adenine dinucleotide + xylitol ⇌ proton + Nicotinamide adenine dinucleotide - reduced + D-xylulose  (cytosol)
   Genes: B470_RS05080 or B470_RS05100

Genes: B470_RS05160, B470_RS04520, B470_RS06475, B470_RS06415, B470_RS08770, B470_RS14555, 1213734.3.1390_18.peg, B470_RS08265, B470_RS15490, 1213734.3.1842_32.peg, B470_RS04525, B470_RS09780, B470_RS10070, B470_RS13150, B470_RS07445, 1213734.3.1653_41.peg, 1213734.3.1220_42.peg, B470_RS05080, B470_RS05100